One subsystem of Path2Models BMID000000141207, a genome-scale metabolic model of Prochlorococcus marinus subsp. pastoris (strain CCMP1986 / MED4): 11 reactions and 11 genes.
The model assigns no subsystems; reactions are grouped by the KEGG pathway of their KEGG reaction, so a group may be only a fragment of its pathway. Arrows are two-way because the pipeline did not curate directions.

1. 1-(5-phospho-D-ribosyl)-ATP:diphosphate phospho-alpha-D-ribosyl-transferase, EC 2.4.2.17
   ATP + 5-phosphoribosyl diphosphate <-> diphosphate(3-) + 1-(5-phospho-D-ribosyl)-ATP  (intracellular)
   Genes: PMM0560 or PMM0900

2. Phosphoribosyl-ATP pyrophosphohydrolase, EC 3.6.1.31
   H(+) + diphosphate(3-) + 1-(5-phosphoribosyl)-5'-AMP <-> 1-(5-phospho-D-ribosyl)-ATP + H2O  (intracellular)
   Genes: PMM0578

3. 5-Amino-2-oxopentanoate:2-oxoglutarate aminotransferase, EC 2.6.1.9
   3-(imidazol-4-yl)-2-oxopropyl phosphate(2-) + L-glutamate <-> L-histidinol phosphate(1-) + 2-oxoglutarate  (intracellular)
   Genes: PMM0186

4. D-erythro-1-(Imidazol-4-yl)glycerol 3-phosphate hydro-lyase, EC 4.2.1.19
   3-(imidazol-4-yl)-2-oxopropyl phosphate(2-) + H2O <-> D-erythro-1-(imidazol-4-yl)glycerol 3-phosphate(2-)  (intracellular)
   Genes: PMM0281

5. R04558, EC 2.4.2.-, 4.1.3.-
   H(+) + D-erythro-1-(imidazol-4-yl)glycerol 3-phosphate(2-) + 5-amino-1-(5-phospho-D-ribosyl)imidazole-4-carboxamide(2-) + L-glutamate <-> 5-[(5-phospho-1-deoxy-D-ribulos-1-ylimino)methylamino]-1-(5-phospho-D-ribosyl)imidazole-4-carboxamide + L-glutamine zwitterion  (intracellular)
   Genes: PMM0430 or PMM1060

6. N-(5'-Phospho-D-ribosylformimino)-5-amino-1- (5''-phospho-D-ribosyl)-4-imidazolecarboxamide ketol-isomerase, EC 5.3.1.16
   1-(5-phospho-D-ribosyl)-5-[(5-phospho-D-ribosylamino)methylideneamino]imidazole-4-carboxamide(4-) <-> 5-[(5-phospho-1-deoxy-D-ribulos-1-ylimino)methylamino]-1-(5-phospho-D-ribosyl)imidazole-4-carboxamide  (intracellular)
   Genes: PMM0796

7. 1-(5-phospho-D-ribosyl)-AMP 1,6-hydrolase, EC 3.5.4.19
   1-(5-phospho-D-ribosyl)-5-[(5-phospho-D-ribosylamino)methylideneamino]imidazole-4-carboxamide(4-) <-> 1-(5-phosphoribosyl)-5'-AMP + H2O  (intracellular)
   Genes: PMM0578

8. N-Formyl-L-aspartate amidohydrolase, EC 3.5.1.15, 3.5.1.8
   H2O + N-formyl-L-aspartate(2-) <-> formate + L-aspartate(1-)  (intracellular)
   Genes: PMM0222

9. Imidazole acetaldehyde:NAD+ oxidoreductase, EC 1.2.1.3
   2 H(+) + NADH(2-) + imidazole-4-acetate <-> imidazole-4-acetaldehyde + H2O + NAD(+)  (intracellular)
   Genes: PMM0331

10. L-histidinal:NAD+ oxidoreductase, EC 1.1.1.23
   H2O + L-histidinal + NAD(+) <-> 2 H(+) + NADH(2-) + L-histidine zwitterion  (intracellular)
   Genes: PMM1488

11. L-Histidinol:NAD+ oxidoreductase, EC 1.1.1.23
   H(+) + NADH(2-) + L-histidinal <-> L-histidinol(1+) + NAD(+)  (intracellular)
   Genes: PMM1488

Subsystem: Histidine metabolism